One subsystem of SRR9275332.asm1 (Gibbons-Lab/2021_microbiome_course_data), a genome-scale metabolic model of an organism or community that the file does not name: 6 reactions and 5 genes.
The model file names no subsystems; reactions are grouped by the subsystem or pathway that their identifiers have in BiGG, VMH, KEGG or MetaCyc, so a group may be only a fragment of its pathway.

reaction | equation | compartment | EC | gene rule | PMID
DCTP deaminase | CTP + H2O + H+ → Ammonium + UTP | cytosol | 3.5.4.13 | k141_17_14 | -
RNTR4_2 | Reduced FMN + UTP → DUTP + FMN C17H19N4O9P + H2O | cytosol | - | k141_24_185 | -
Dihydropyrimidinase | 5,6-dihydrouracil + H2O → N-Carbamoyl-beta-alanine + H+ | cytosol | 3.5.2.2 | k141_4_25 | -
Beta-ureidopropionase | N-Carbamoyl-beta-alanine + H2O + 2 H+ → Beta-Alanine + CO2 + Ammonium | cytosol | 3.5.1.6 | k141_4_21 | -
Pyruvate kinase(5) | H+ + IDP + Phosphoenolpyruvate → ITP + Pyruvate | cytosol | 2.7.1.40 | k141_37_31 | -
RNTR3_2 | CTP + Reduced FMN → DCTP + FMN C17H19N4O9P + H2O | cytosol | - | k141_24_185 | -

Subsystem: Pyrimidine metabolism